Glyoxylate and dicarboxylate metabolism in Lactobacillus helveticus R0052
Subsystem of Path2Models BMID000000142095, a genome-scale metabolic model of Lactobacillus helveticus R0052. It holds 6 reactions and 7 genes.
The model assigns no subsystems; reactions are grouped by the KEGG pathway of their KEGG reaction, so a group may be only a fragment of its pathway. Arrows are two-way because the pipeline did not curate directions.

- CoA + acetoacetyl-CoA(4-) ⇌ 2 acetyl-CoA(4-) in the intracellular. Acetyl-CoA:acetyl-CoA C-acetyltransferase (EC 2.3.1.16, 2.3.1.9), encoded by R0052_08660. KEGG R00238.
- H2O + acetyl-CoA(4-) + oxaloacetate ⇌ H(+) + CoA + citrate in the intracellular. acetyl-CoA:oxaloacetate C-acetyltransferase (thioester-hydrolysing) (EC 2.3.3.1, 2.3.3.3, 4.1.3.7), encoded by R0052_07040 or R0052_07045 or R0052_07050. KEGG R00351.
- H(+) + L-glutamine zwitterion + ADP + phosphate ⇌ NH4(+) + ATP + L-glutamate in the intracellular. L-Glutamate:ammonia ligase (ADP-forming) (EC 6.3.1.2), encoded by R0052_03675. KEGG R00253.
- H(+) + 3-phospho-D-glycerate + ADP ⇌ D-glycerate + ATP in the intracellular. ATP:(R)-glycerate 3-phosphotransferase (EC 2.7.1.31), encoded by R0052_08095. KEGG R01514.
- (6R)-5,10-methylenetetrahydrofolate + H2O + glycine ⇌ L-serine + (6S)-5,6,7,8-tetrahydrofolate in the intracellular. 5,10-Methylenetetrahydrofolate:glycine hydroxymethyltransferase (EC 2.1.2.1), encoded by R0052_01415. KEGG R00945.
- L-serine + glyoxylate ⇌ glycine + 3-hydroxypyruvate in the intracellular. L-Serine:glyoxylate aminotransferase (EC 2.6.1.45), encoded by R0052_01415. KEGG R00588.